A KEGG organism pathway
Organism: Xanthomonas citri subsp. citri Aw12879 (Prokaryotes > Bacteria > other Gammaproteobacteria > Xanthomonas)
Projected from a reference pathway through KEGG orthologs, so not all of it need apply to this organism.

Reaction sequence 1:
Step 1: L-Methionine => S-Adenosyl-L-methionine. Orthophosphate + Diphosphate + S-Adenosyl-L-methionine <=> ATP + L-Methionine + H2O (R00177, EC 2.5.1.6). Catalysed by S-adenosylmethionine synthetase: metK (XCAW_03767).
Step 2: S-Adenosyl-L-methionine => S-Adenosyl-L-homocysteine. S-Adenosyl-L-methionine + DNA cytosine <=> S-Adenosyl-L-homocysteine + 5-Methylcytosine in DNA (R04858, EC 2.1.1.37). Catalysed by DNA (cytosine-5)-methyltransferase 1: dcm (XCAW_01636), dcm (XCAW_01653), dcm (XCAW_02455).
Step 3: S-Adenosyl-L-homocysteine => L-Homocysteine. S-Adenosyl-L-homocysteine + H2O <=> Adenosine + L-Homocysteine (R00192, EC 3.13.2.1). Catalysed by adenosylhomocysteinase: sAM1 (XCAW_03776).
Step 4: L-Serine + L-Homocysteine => L-Cystathionine. L-Serine + L-Homocysteine <=> L-Cystathionine + H2O (R01290, EC 4.2.1.22). Catalysed by cystathionine beta-synthase: cysK (XCAW_04305).

Reaction sequence 2:
Step 1: Choline => Betaine aldehyde. Choline + Acceptor <=> Betaine aldehyde + Reduced acceptor (R01025, EC 1.1.99.1). Catalysed by choline dehydrogenase: betA (XCAW_03864).
Step 2: Betaine aldehyde => Betaine. Betaine aldehyde + NAD+ + H2O <=> Betaine + NADH + 2 H+ (R02565, EC 1.2.1.8). Catalysed by betaine-aldehyde dehydrogenase: putA (XCAW_03863). Alternatively: Betaine aldehyde + NADP+ + H2O <=> Betaine + NADPH + 2 H+ (R02566, EC 1.2.1.8). Catalysed by betaine-aldehyde dehydrogenase: putA.

Reaction sequence 3 (genes listed for only part of it):
Step 1: Tetrahydrofolate <=> 5,10-Methylenetetrahydrofolate. 5,10-Methylenetetrahydrofolate + Glycine + H2O <=> Tetrahydrofolate + L-Serine (R00945, EC 2.1.2.1). Catalysed by glycine hydroxymethyltransferase: glyA (XCAW_03839).
Step 2: 5,10-Methylenetetrahydrofolate <=> 5,10-Methenyltetrahydrofolate. 5,10-Methylenetetrahydrofolate + NADP+ <=> 5,10-Methenyltetrahydrofolate + NADPH (R01220, EC 1.5.1.5). Catalysed by methylenetetrahydrofolate dehydrogenase (NADP+) / methenyltetrahydrofolate cyclohydrolase: folD (XCAW_01954).
Step 3: 5,10-Methenyltetrahydrofolate <=> 10-Formyltetrahydrofolate. 5,10-Methenyltetrahydrofolate + H2O <=> 10-Formyltetrahydrofolate + H+ (R01655, EC 3.5.4.9). Catalysed by methylenetetrahydrofolate dehydrogenase (NADP+) / methenyltetrahydrofolate cyclohydrolase: folD.
Step 4: 10-Formyltetrahydrofolate <=> Tetrahydrofolate. Reaction R00943. No gene is listed for this step.

Further reactions:
* L-Cystathionine => L-Cysteine. L-Cystathionine + H2O <=> L-Cysteine + Ammonia + 2-Oxobutanoate (R01001, EC 4.4.1.1). Catalysed by cystathionine gamma-lyase: metC (XCAW_04304).
* 5-Methyltetrahydrofolate <=> Tetrahydrofolate. 5-Methyltetrahydrofolate + L-Homocysteine <=> Tetrahydrofolate + L-Methionine (R00946, EC 2.1.1.13). Catalysed by 5-methyltetrahydrofolate--homocysteine methyltransferase: metH (XCAW_02765), metH (XCAW_02766).
* Tetrahydrofolate <=> 5,10-Methylenetetrahydrofolate. [Protein]-S8-aminomethyldihydrolipoyllysine + Tetrahydrofolate <=> Dihydrolipoylprotein + 5,10-Methylenetetrahydrofolate + Ammonia (R04125, EC 2.1.2.10). Catalysed by glycine cleavage system T protein (aminomethyltransferase): gcvT (XCAW_03346).
* 5,10-Methylenetetrahydrofolate <=> Dihydrofolate. dUMP + 5,10-Methylenetetrahydrofolate <=> Dihydrofolate + dTMP (R02101, EC 2.1.1.45). Catalysed by thymidylate synthase: thyA (XCAW_03737).
* Dihydrofolate <=> Tetrahydrofolate. Tetrahydrofolate + NAD+ <=> Dihydrofolate + NADH + H+ (R00936, EC 1.5.1.3). Catalysed by dihydrofolate reductase: folA (XCAW_03735).
* Dihydrofolate <=> Tetrahydrofolate. Tetrahydrofolate + NADP+ <=> Dihydrofolate + NADPH + H+ (R00939, EC 1.5.1.3). Catalysed by dihydrofolate reductase: folA.
* 5,10-Methylenetetrahydrofolate => 5-Methyltetrahydrofolate. 5-Methyltetrahydrofolate + NAD+ <=> 5,10-Methylenetetrahydrofolate + NADH + H+ (R07168, EC 1.5.1.54). Catalysed by methylenetetrahydrofolate reductase (NADH): metF (XCAW_00735).
* 5,10-Methenyltetrahydrofolate => Folinic acid. Folinic acid <=> 5,10-Methenyltetrahydrofolate + H2O (R02300, EC 2.1.2.10). Catalysed by glycine cleavage system T protein (aminomethyltransferase): gcvT.
* Folinic acid => 5,10-Methenyltetrahydrofolate. ATP + Folinic acid + H+ <=> ADP + Orthophosphate + 5,10-Methenyltetrahydrofolate (R02301, EC 6.3.3.2). Catalysed by 5-formyltetrahydrofolate cyclo-ligase: XCAW_04102.
* 5,10-Methenyltetrahydrofolate => Tetrahydrofolate. 5'-Phosphoribosylglycinamide + 5,10-Methenyltetrahydrofolate + H2O <=> 5'-Phosphoribosyl-N-formylglycinamide + Tetrahydrofolate (R04326, EC 2.1.2.2). Catalysed by phosphoribosylglycinamide formyltransferase 1: purN (XCAW_03239).
* 10-Formyltetrahydrofolate => Tetrahydrofolate. 10-Formyltetrahydrofolate + H2O <=> Formate + Tetrahydrofolate (R00944, EC 3.5.1.10). Catalysed by formyltetrahydrofolate deformylase: purU (XCAW_00727).
* 10-Formyltetrahydrofolate <=> Tetrahydrofolate. 10-Formyltetrahydrofolate + 5'-Phosphoribosylglycinamide <=> Tetrahydrofolate + 5'-Phosphoribosyl-N-formylglycinamide (R04325, EC 2.1.2.2). Catalysed by phosphoribosylglycinamide formyltransferase 1: purN.
* 10-Formyltetrahydrofolate <=> Tetrahydrofolate. 10-Formyltetrahydrofolate + 1-(5'-Phosphoribosyl)-5-amino-4-imidazolecarboxamide <=> Tetrahydrofolate + 1-(5'-Phosphoribosyl)-5-formamido-4-imidazolecarboxamide (R04560, EC 2.1.2.3). Catalysed by phosphoribosylaminoimidazolecarboxamide formyltransferase / IMP cyclohydrolase: purH (XCAW_00925).
* L-Homocysteine => L-Methionine. S-Methyl-L-methionine + L-Homocysteine <=> 2 L-Methionine (R11063, EC 2.1.1.10). Catalysed by homocysteine S-methyltransferase: mHT1 (XCAW_02952).
* Folate => Tetrahydrofolate. Tetrahydrofolate + 2 NAD+ <=> Folate + 2 NADH + 2 H+ (R00937, EC 1.5.1.3). Catalysed by dihydrofolate reductase: folA.
* Folate => Tetrahydrofolate. Tetrahydrofolate + 2 NADP+ <=> Folate + 2 NADPH + 2 H+ (R00940, EC 1.5.1.3). Catalysed by dihydrofolate reductase: folA.
* Folate <=> Dihydrofolate. Dihydrofolate + NAD+ <=> Folate + NADH + H+ (R02235, EC 1.5.1.3). Catalysed by dihydrofolate reductase: folA.
* Folate <=> Dihydrofolate. Dihydrofolate + NADP+ <=> Folate + NADPH + H+ (R02236, EC 1.5.1.3). Catalysed by dihydrofolate reductase: folA.

Other genes on the map:
* gcvP (XCAW_03139): Glycine cleavage system protein [K00281; EC 1.4.4.2]
* lpd (XCAW_02793): Dihydrolipoamide dehydrogenase [K00382; EC 1.8.1.4]
* lpd (XCAW_04361): Dihydrolipoamide dehydrogenase [K00382; EC 1.8.1.4]
* gcvH (XCAW_03345): Glycine cleavage system H protein (lipoate-binding) [K02437]

The pathway described above: One carbon pool by folate - Xanthomonas citri subsp. citri Aw12879
KEGG pathway xci00670
Class: Metabolism > Metabolism of cofactors and vitamins

Modules complete in this genome:
* Tetrahydrofolate biosynthesis, GTP => THF (M00126)
* Methionine degradation (M00035)
* Cysteine biosynthesis, homocysteine + serine => cysteine (M00338)
* Betaine biosynthesis, choline => betaine (M00555)
* Glycine cleavage system (M00621)
